EMBL GEMs Dialister pneumosintes F0677: Pentose phosphate pathway
Organism: Dialister pneumosintes F0677
7 reactions and 7 genes.
The model file names no subsystems; reactions are grouped by the subsystem or pathway that their identifiers have in BiGG, VMH, KEGG or MetaCyc, so a group may be only a fragment of its pathway.

reaction | equation | compartment | EC | gene rule | PMID
RPI: Ribose-5-phosphate isomerase | Alpha-D-Ribose 5-phosphate ⇌ D-Ribulose 5-phosphate | cytosol | 5.3.1.6 | WP_022514173.1 | -
RPE: Ribulose 5-phosphate 3-epimerase | D-Ribulose 5-phosphate ⇌ D-Xylulose 5-phosphate | cytosol | 5.1.3.1 | WP_022513063.1 | -
TKT1: Transketolase | Alpha-D-Ribose 5-phosphate + D-Xylulose 5-phosphate ⇌ Glyceraldehyde 3-phosphate + Sedoheptulose 7-phosphate | cytosol | 2.2.1.1 | WP_069176891.1 and WP_069176892.1 | -
TALA: Transaldolase | Glyceraldehyde 3-phosphate + Sedoheptulose 7-phosphate ⇌ D-Erythrose 4-phosphate + D-Fructose 6-phosphate | cytosol | 2.2.1.2 | WP_022513215.1 | -
TKT2: Transketolase | D-Erythrose 4-phosphate + D-Xylulose 5-phosphate ⇌ D-Fructose 6-phosphate + Glyceraldehyde 3-phosphate | cytosol | 2.2.1.1 | WP_069176891.1 and WP_069176892.1 | -
PFK_3: Phosphofructokinase (s7p) | ATP + Sedoheptulose 7-phosphate → ADP + H+ + Sedoheptulose 1,7-bisphosphate | cytosol | 2.7.1.11 | WP_069176677.1 | -
SBP: Sedoheptulose-bisphosphatase | H2O + Sedoheptulose 1,7-bisphosphate → Phosphate + Sedoheptulose 7-phosphate | cytosol | 3.1.3.37 | WP_022514131.1 | -

Genes: WP_069176677.1, WP_022513063.1, WP_022514173.1, WP_022514131.1, WP_022513215.1, WP_069176891.1, WP_069176892.1